Nucleotide metabolism - Janthinobacterium aestuarii
KEGG pathway jae01232
Organism: Janthinobacterium aestuarii (Prokaryotes > Bacteria > Betaproteobacteria > Janthinobacterium)
Genes are placed on KEGG's reference pathway by orthology. The organism may not use every step.
Only part of this genome's gene assignments is listed here.
Class: Pathway map

## Pyrimidine ribonucleotide biosynthesis, UMP => UDP/UTP,CDP/CTP (module M00052, complete in this genome)
Step 1: UMP <=> UDP. ATP + UMP <=> ADP + UDP (R00158, EC 2.7.4.22). Catalysed by uridylate kinase: pyrH (OPV09_13275).
Step 2: UDP <=> UTP. ATP + UDP <=> ADP + UTP (R00156, EC 2.7.4.6). Catalysed by nucleoside-diphosphate kinase: ndk (OPV09_21725).
Step 3: UTP => CTP. ATP + UTP + Ammonia <=> ADP + Orthophosphate + CTP (R00571, EC 6.3.4.2). Catalysed by CTP synthase: OPV09_22935. Alternatively: ATP + UTP + L-Glutamine + H2O <=> ADP + Orthophosphate + CTP + L-Glutamate (R00573, EC 6.3.4.2). Catalysed by CTP synthase: OPV09_22935.
Step 4: CTP <=> CDP. ATP + CDP <=> ADP + CTP (R00570, EC 2.7.4.6). Catalysed by nucleoside-diphosphate kinase: ndk.

## Pyrimidine deoxyribonucleotide biosynthesis, UDP => dTTP (module M00938, complete in this genome)
Step 1: UDP <=> dUDP. Reaction R02018.
Step 2: dUDP <=> dUTP. ATP + dUDP <=> ADP + dUTP (R02331, EC 2.7.4.6). Catalysed by nucleoside-diphosphate kinase: ndk.
Step 3: dUTP => dUMP. dUTP + H2O <=> dUMP + Diphosphate (R02100, EC 3.6.1.23). Catalysed by dUTP diphosphatase: dut (OPV09_23825).
Step 4: dUMP => dTMP. dUMP + 5,10-Methylenetetrahydrofolate <=> Dihydrofolate + dTMP (R02101, EC 2.1.1.45). Catalysed by thymidylate synthase: OPV09_17950.
Step 5: dTMP => dTDP. ATP + dTMP <=> ADP + dTDP (R02094, EC 2.7.4.9). Catalysed by dTMP kinase: tmk (OPV09_16125).
Step 6: dTDP <=> dTTP. ATP + dTDP <=> ADP + dTTP (R02093, EC 2.7.4.6). Catalysed by nucleoside-diphosphate kinase: ndk.

## Adenine ribonucleotide biosynthesis, IMP => ADP,ATP (module M00049, complete in this genome)
Step 1: IMP => N6-(1,2-Dicarboxyethyl)-AMP. GTP + IMP + L-Aspartate <=> GDP + Orthophosphate + N6-(1,2-Dicarboxyethyl)-AMP (R01135, EC 6.3.4.4). Catalysed by adenylosuccinate synthase: OPV09_21655.
Step 2: N6-(1,2-Dicarboxyethyl)-AMP => AMP. N6-(1,2-Dicarboxyethyl)-AMP <=> Fumarate + AMP (R01083, EC 4.3.2.2). Catalysed by adenylosuccinate lyase: purB (OPV09_27880).
Step 3: AMP <=> ADP. ATP + AMP <=> 2 ADP (R00127, EC 2.7.4.3). Catalysed by adenylate kinase: adk (OPV09_08320).
Step 4: ADP <=> ATP. ATP + NDP <=> ADP + Nucleoside triphosphate (R00331, EC 2.7.4.6). Catalysed by nucleoside-diphosphate kinase: ndk.

## Deoxyribonucleotide biosynthesis, ADP/GDP/CDP/UDP => dATP/dGTP/dCTP/dUTP (module M00053, partly present)
Step 1: ADP => dADP. Reaction R02017.
Step 2: dADP <=> dATP. ATP + dADP <=> ADP + dATP (R01137, EC 2.7.4.6). Catalysed by nucleoside-diphosphate kinase: ndk.
Step 3: New starting compound: GDP => dGDP. Reaction R02019.
Step 4: dGDP <=> dGTP. ATP + dGDP <=> ADP + dGTP (R01857, EC 2.7.4.6). Catalysed by nucleoside-diphosphate kinase: ndk.
Step 5: New starting compound: CDP => dCDP. Reaction R02024.
Step 6: dCDP <=> dCTP. ATP + dCDP <=> ADP + dCTP (R02326, EC 2.7.4.6). Catalysed by nucleoside-diphosphate kinase: ndk.
Step 7: New starting compound: UDP <=> dUDP. Reaction R02018.
Step 8: dUDP <=> dUTP. Reaction R02331 (ndk), as in step 2 of module M00938.

## Guanine ribonucleotide biosynthesis, IMP => GDP,GTP (module M00050, partly present)
Step 1: IMP => Xanthosine 5'-phosphate. IMP + NAD+ + H2O <=> Xanthosine 5'-phosphate + NADH + H+ (R01130, EC 1.1.1.205). Catalysed by IMP dehydrogenase: guaB (OPV09_13395).
Step 2: Xanthosine 5'-phosphate => GMP. Reaction R01230 or R01231.
Step 3: GMP <=> GDP. ATP + GMP <=> ADP + GDP (R00332, EC 2.7.4.8). Catalysed by guanylate kinase: gmk (OPV09_23350).
Step 4: GDP <=> GTP. ATP + GDP <=> ADP + GTP (R00330, EC 2.7.4.6). Catalysed by nucleoside-diphosphate kinase: ndk.

## Guanine ribonucleotide degradation, GMP => Urate (module M00959, partly present)
Step 1: GMP => Guanosine. GMP + H2O <=> Guanosine + Orthophosphate (R01227, EC 3.1.3.5). Catalysed by 5'/3'-nucleotidase: surE (OPV09_21775).
Step 2: Guanosine <=> Guanine. Guanosine + Orthophosphate <=> Guanine + alpha-D-Ribose 1-phosphate (R02147, EC 2.4.2.1). Catalysed by purine-nucleoside phosphorylase: xapA (OPV09_06385).
Step 3: Guanine => Xanthine. Guanine + H2O <=> Xanthine + Ammonia (R01676, EC 3.5.4.3). Catalysed by guanine deaminase: guaD (OPV09_06310).
Step 4: Xanthine => Urate. Xanthine + NAD+ + H2O <=> Urate + NADH + H+ (R02103, EC 1.17.1.4). Catalysed by xanthine dehydrogenase YagR molybdenum-binding subunit: paoC (OPV09_13995); xanthine dehydrogenase YagT iron-sulfur-binding subunit: paoA (OPV09_13985).

## Further reactions
* IMP => Inosine. IMP + H2O <=> Inosine + Orthophosphate (R01126, EC 3.1.3.5). Catalysed by 5'/3'-nucleotidase: surE.
* AMP => Adenosine. AMP + H2O <=> Adenosine + Orthophosphate (R00183, EC 3.1.3.5). Catalysed by 5'/3'-nucleotidase: surE.
* Inosine <=> Hypoxanthine. Inosine + Orthophosphate <=> Hypoxanthine + alpha-D-Ribose 1-phosphate (R01863, EC 2.4.2.1). Catalysed by purine-nucleoside phosphorylase: xapA.
* Hypoxanthine => Xanthine. Hypoxanthine + NAD+ + H2O <=> Xanthine + NADH + H+ (R01768, EC 1.17.1.4). Catalysed by xanthine dehydrogenase YagR molybdenum-binding subunit: paoC; xanthine dehydrogenase YagT iron-sulfur-binding subunit: paoA.
* AMP => Adenine. AMP + H2O <=> Adenine + D-Ribose 5-phosphate (R00182, EC 3.2.2.4). Catalysed by pyrimidine/purine-5'-nucleotide nucleosidase: ppnN (OPV09_18340).
* dGMP => Deoxyguanosine. dGMP + H2O <=> Deoxyguanosine + Orthophosphate (R01968, EC 3.1.3.5). Catalysed by 5'/3'-nucleotidase: surE.
* Deoxyguanosine <=> Guanine. Deoxyguanosine + Orthophosphate <=> Guanine + 2-Deoxy-D-ribose 1-phosphate (R01969, EC 2.4.2.1). Catalysed by purine-nucleoside phosphorylase: xapA.
* dGMP <=> dGDP. ATP + dGMP <=> ADP + dGDP (R02090, EC 2.7.4.8). Catalysed by guanylate kinase: gmk.
* CMP => Cytosine. CMP + H2O <=> Cytosine + D-Ribose 5-phosphate (R00510, EC 3.2.2.10). Catalysed by pyrimidine/purine-5'-nucleotide nucleosidase: ppnN.
* Uracil => UMP. UMP + Diphosphate <=> Uracil + 5-Phospho-alpha-D-ribose 1-diphosphate (R00966, EC 2.4.2.9). Catalysed by uracil phosphoribosyltransferase: upp (OPV09_17825); pyrimidine operon attenuation protein / uracil phosphoribosyltransferase: pyrR (OPV09_25655).
* UMP => Uridine. UMP + H2O <=> Uridine + Orthophosphate (R00963, EC 3.1.3.5). Catalysed by 5'/3'-nucleotidase: surE.
* Uridine => UMP. ATP + Uridine <=> ADP + UMP (R00964, EC 2.7.1.48). Catalysed by uridine kinase: udk (OPV09_11255).
* UMP => Uracil. UMP + H2O <=> Uracil + D-Ribose 5-phosphate (R12955, EC 3.2.2.10). Catalysed by pyrimidine/purine-5'-nucleotide nucleosidase: ppnN.
* Uridine => UMP. GTP + Uridine <=> GDP + UMP (R00968, EC 2.7.1.48). Catalysed by uridine kinase: udk.
* CMP => Cytidine. CMP + H2O <=> Cytidine + Orthophosphate (R00511, EC 3.1.3.5). Catalysed by 5'/3'-nucleotidase: surE.
* Cytidine => CMP. ATP + Cytidine <=> ADP + CMP (R00513, EC 2.7.1.48). Catalysed by uridine kinase: udk.
* CMP <=> CDP. ATP + CMP <=> ADP + CDP (R00512, EC 2.7.4.25). Catalysed by CMP/dCMP kinase: cmk (OPV09_08020).
* Cytidine => CMP. GTP + Cytidine <=> GDP + CMP (R00517, EC 2.7.1.48). Catalysed by uridine kinase: udk.
* dUMP => dUDP. ATP + dUMP <=> ADP + dUDP (R02098, EC 2.7.4.9). Catalysed by dTMP kinase: tmk.
* dUMP => Deoxyuridine. dUMP + H2O <=> Deoxyuridine + Orthophosphate (R02102, EC 3.1.3.5). Catalysed by 5'/3'-nucleotidase: surE.
* dCMP => Deoxycytidine. dCMP + H2O <=> Deoxycytidine + Orthophosphate (R01664, EC 3.1.3.5). Catalysed by 5'/3'-nucleotidase: surE.
* dCMP <=> dCDP. ATP + dCMP <=> ADP + dCDP (R01665, EC 2.7.4.25). Catalysed by CMP/dCMP kinase: cmk.
* dCTP => dUTP. dCTP + H2O <=> dUTP + Ammonia (R02325, EC 3.5.4.13). Catalysed by dCTP deaminase: dcd (OPV09_18080).
* dTMP => Thymidine. dTMP + H2O <=> Thymidine + Orthophosphate (R01569, EC 3.1.3.5). Catalysed by 5'/3'-nucleotidase: surE.
* dTMP => Thymine. dTMP + H2O <=> Thymine + 2-Deoxy-D-ribose 1-phosphate (R12956, EC 3.2.2.10). Catalysed by pyrimidine/purine-5'-nucleotide nucleosidase: ppnN.
* Thymidine <=> Thymine. Thymidine + Orthophosphate <=> Thymine + 2-Deoxy-D-ribose 1-phosphate (R01570, EC 2.4.2.4). Catalysed by thymidine phosphorylase: deoA (OPV09_06405).
* Adenosine <=> Adenine. Adenosine + Orthophosphate <=> Adenine + alpha-D-Ribose 1-phosphate (R01561, EC 2.4.2.1). Catalysed by purine-nucleoside phosphorylase: xapA.
* Xanthosine 5'-phosphate => Xanthosine. Xanthosine 5'-phosphate + H2O <=> Xanthosine + Orthophosphate (R02719, EC 3.1.3.5). Catalysed by 5'/3'-nucleotidase: surE.
* Xanthosine <=> Xanthine. Xanthosine + Orthophosphate <=> Xanthine + alpha-D-Ribose 1-phosphate (R02297, EC 2.4.2.1). Catalysed by purine-nucleoside phosphorylase: xapA.
* XTP => Xanthosine 5'-phosphate. XTP + H2O <=> Xanthosine 5'-phosphate + Diphosphate (R02720, EC 3.6.1.66). Catalysed by XTP/dITP diphosphohydrolase: rdgB (OPV09_23335).
* dIDP <=> dITP. ATP + dIDP <=> ADP + dITP (R03530, EC 2.7.4.6). Catalysed by nucleoside-diphosphate kinase: ndk.
* dITP => 2'-Deoxyinosine 5'-phosphate. dITP + H2O <=> 2'-Deoxyinosine 5'-phosphate + Diphosphate (R03531, EC 3.6.1.66). Catalysed by XTP/dITP diphosphohydrolase: rdgB.
* 2'-Deoxyinosine 5'-phosphate => Deoxyinosine. 2'-Deoxyinosine 5'-phosphate + H2O <=> Deoxyinosine + Orthophosphate (R12958, EC 3.1.3.5). Catalysed by 5'/3'-nucleotidase: surE.
* Deoxyinosine <=> Hypoxanthine. Deoxyinosine + Orthophosphate <=> Hypoxanthine + 2-Deoxy-D-ribose 1-phosphate (R02748, EC 2.4.2.1). Catalysed by purine-nucleoside phosphorylase: xapA.
* IDP <=> ITP. ATP + IDP <=> ADP + ITP (R00722, EC 2.7.4.6). Catalysed by nucleoside-diphosphate kinase: ndk.
* dAMP <=> dADP. ATP + dAMP <=> ADP + dADP (R01547, EC 2.7.4.3). Catalysed by adenylate kinase: adk.
* dAMP => Deoxyadenosine. dAMP + H2O <=> Deoxyadenosine + Orthophosphate (R02088, EC 3.1.3.5). Catalysed by 5'/3'-nucleotidase: surE.
* Deoxyadenosine <=> Adenine. Deoxyadenosine + Orthophosphate <=> Adenine + 2-Deoxy-D-ribose 1-phosphate (R02557, EC 2.4.2.1). Catalysed by purine-nucleoside phosphorylase: xapA.

## Modules complete in this genome
* Adenine ribonucleotide biosynthesis, IMP => ADP,ATP (M00049)
* Pyrimidine ribonucleotide biosynthesis, UMP => UDP/UTP,CDP/CTP (M00052)
* Pyrimidine deoxyribonucleotide biosynthesis, UDP => dTTP (M00938)
